One subsystem of 626929.0 (lanl/friendlyNets), a genome-scale metabolic model of Bacteroides clarus: 3 reactions and 2 genes.
The model file names no subsystems; reactions are grouped by the subsystem or pathway that their identifiers have in BiGG, VMH, KEGG or MetaCyc, so a group may be only a fragment of its pathway.

reaction | equation | compartment | EC | gene rule | PMID
carbonate hydro-lyase (carbon-dioxide-forming) | H+ + H2CO3 <=> H2O + CO2 | cytosol | 4.2.1.1 | I2F54_RS15025 | -
ammonia:NAD+ oxidoreductase | H2O + NAD + NH3 <=> Hydroxylamine + NADH + 2 H+ | cytosol | 1.7.1.10, 1.7.99.1 | WP_087412477.1 | -
carbamate hydro-lyase | Carbamate + 2 H+ => CO2 + NH3 | cytosol | 3.5.1.110, 4.2.1.104 | - | -

Subsystem: Nitrogen metabolism